Roseibacterium-elongatum (paromita98/RECONSTRUCTION-OF-GENOME-SCALE-METABOLIC-MODEL): L-ornithine biosynthesis II
Organism: Roseicyclus elongatus
5 reactions and 2 genes.

1. L-Ornithine:2-oxo-acid aminotransferase (rxn00467_c0), EC 2.6.1.13
   2-Oxoglutarate + Ornithine <=> L-Glutamate + L-Glutamate5-semialdehyde  (cytosol)

2. ATP:L-glutamate 5-phosphotransferase (rxn00179_c0), EC 2.7.2.11
   ATP + L-Glutamate <=> ADP + L-Glutamyl 5-phosphate  (cytosol)
   Genes: NZ_CP004372_1_2789274_2790368

3. L-glutamate-5-semialdehyde:NADP+ 5-oxidoreductase (phosphorylating) (rxn02373_c0), EC 1.2.1.41
   H+ + NADPH + L-Glutamyl 5-phosphate => Phosphate + NADP + L-Glutamate5-semialdehyde  (cytosol)
   Genes: NZ_CP004372_1_2790433_2791698

4. L-ornithine:2-oxoglutarate aminotransferase (rxn00468_c0), EC 2.6.1.13
   2-Oxoglutarate + Ornithine => H2O + H+ + L-Glutamate + 3,4-Dihydro-2H-Pyrrole-2-carboxylate  (cytosol)

5. (S)-4-Amino-5-oxopentanoate:NADP+ 5-oxidoreductase (rxn02990_c0), EC 1.2.1.41
   NADPH + L-Glutamyl 1-phosphate => Phosphate + NADP + L-Glutamate1-semialdehyde  (cytosol)
   Genes: NZ_CP004372_1_2790433_2791698

Genes: NZ_CP004372_1_2789274_2790368, NZ_CP004372_1_2790433_2791698